Penicillin and cephalosporin biosynthesis in Corallococcus coralloides (strain ATCC 25202 / DSM 2259 / NBRC 100086 / M2)
Subsystem of Path2Models BMID000000141142, a genome-scale metabolic model of Corallococcus coralloides (strain ATCC 25202 / DSM 2259 / NBRC 100086 / M2). It holds 2 reactions and 2 genes.
The model assigns no subsystems; reactions are grouped by the KEGG pathway of their KEGG reaction, so a group may be only a fragment of its pathway. Arrows are two-way because the pipeline did not curate directions.

reaction | equation | compartment | EC | gene rule | PMID
MNXR56509_i: Penicillin amidohydrolase | H2O + penicillin <=> 6-aminopenicillanic acid zwitterion + fatty acid anion | intracellular | 3.5.1.11 | COCOR_05741 | -
MNXR15573_i: R04147 | isopenicillin N(1-) <=> penicillin N(1-) | intracellular | 5.1.1.17 | COCOR_06250 | -